unknown_taxon_SEED_model (freiburgermsu/CommScores): Fatty acid elongation
Organism: an organism or community that the file does not name
19 reactions and 10 genes.
The model file names no subsystems; reactions are grouped by the subsystem or pathway that their identifiers have in BiGG, VMH, KEGG or MetaCyc, so a group may be only a fragment of its pathway.

reaction | equation | compartment | EC | gene rule | PMID
rxn03239_c0: (S)-3-Hydroxyhexadecanoyl-CoA:NAD+ oxidoreductase | NAD + (S)-3-Hydroxyhexadecanoyl-CoA <=> NADH + H+ + 3-Oxopalmitoyl-CoA | cytosol | 1.1.1.211, 1.1.1.35 | LA_S10_assembly.RAST.CDS.2425 or LA_S10_assembly.RAST.CDS.3953 | -
rxn02804_c0: myristoyl-CoA:acetylCoA C-myristoyltransferase | CoA + 3-Oxopalmitoyl-CoA => Acetyl-CoA + Myristoyl-CoA | cytosol | 2.3.1.155, 2.3.1.16 | LA_S10_assembly.RAST.CDS.2426 or LA_S10_assembly.RAST.CDS.2426_mRNA or LA_S10_assembly.RAST.CDS.3952 or LA_S10_assembly.RAST.CDS.3952_mRNA | -
rxn00874_c0: butanoyl CoA acetyl CoA C butanoyltransferase | Acetyl-CoA + Butyryl-CoA <=> CoA + 3-Oxohexanoyl-CoA | cytosol | 2.3.1.16, 2.3.1.9 | (LA_S10_assembly.RAST.CDS.2426 or LA_S10_assembly.RAST.CDS.2426_mRNA or LA_S10_assembly.RAST.CDS.3952 or LA_S10_assembly.RAST.CDS.3952_mRNA) or (LA_S10_assembly.RAST.CDS.2686 or LA_S10_assembly.RAST.CDS.2686_mRNA) | -
rxn03249_c0: (S)-Hydroxyhexanoyl-CoA:NAD+ oxidoreductase | NAD + (S)-Hydroxyhexanoyl-CoA <=> NADH + H+ + 3-Oxohexanoyl-CoA | cytosol | 1.1.1.211, 1.1.1.35 | LA_S10_assembly.RAST.CDS.2425 or LA_S10_assembly.RAST.CDS.3953 | -
rxn03245_c0: (S)-Hydroxydecanoyl-CoA hydro-lyase | (S)-Hydroxydecanoyl-CoA <=> H2O + (2E)-Decenoyl-CoA | cytosol | 4.2.1.17, 4.2.1.74 | LA_S10_assembly.RAST.CDS.2425 or LA_S10_assembly.RAST.CDS.3953 | -
rxn02911_c0: (S)-3-Hydroxydodecanoyl-CoA hydro-lyase | (S)-3-Hydroxydodecanoyl-CoA <=> H2O + (2E)-Dodecenoyl-CoA | cytosol | 4.2.1.17, 4.2.1.74 | LA_S10_assembly.RAST.CDS.2425 or LA_S10_assembly.RAST.CDS.3953 | -
rxn06777_c0: (S)-3-Hydroxytetradecanoyl-CoA:NAD+ oxidoreductase | NAD + (S)-3-Hydroxytetradecanoyl-CoA <=> NADH + H+ + 3-Oxotetradecanoyl-CoA | cytosol | 1.1.1.211, 1.1.1.35 | LA_S10_assembly.RAST.CDS.2425 or LA_S10_assembly.RAST.CDS.3953 | -
rxn06510_c0: Lauroyl-CoA:acetyl-CoA C-acyltransferase | CoA + 3-Oxotetradecanoyl-CoA => Acetyl-CoA + Lauroyl-CoA | cytosol | 2.3.1.16 | LA_S10_assembly.RAST.CDS.2426 or LA_S10_assembly.RAST.CDS.2426_mRNA or LA_S10_assembly.RAST.CDS.3952 or LA_S10_assembly.RAST.CDS.3952_mRNA | -
rxn03240_c0: (S)-3-Hydroxyhexadecanoyl-CoA hydro-lyase | (S)-3-Hydroxyhexadecanoyl-CoA <=> H2O + (2E)-Hexadecenoyl-CoA | cytosol | 4.2.1.17, 4.2.1.74 | LA_S10_assembly.RAST.CDS.2425 or LA_S10_assembly.RAST.CDS.3953 | -
rxn03244_c0: (S)-Hydroxydecanoyl-CoA:NAD+ oxidoreductase | NAD + (S)-Hydroxydecanoyl-CoA <=> NADH + H+ + 3-Oxodecanoyl-CoA | cytosol | 1.1.1.211, 1.1.1.35 | LA_S10_assembly.RAST.CDS.2425 or LA_S10_assembly.RAST.CDS.3953 | -
rxn02680_c0: Octanoyl-CoA:acetyl-CoA C-acyltransferase | CoA + 3-Oxodecanoyl-CoA => Acetyl-CoA + Octanoyl-CoA | cytosol | 2.3.1.16 | LA_S10_assembly.RAST.CDS.2426 or LA_S10_assembly.RAST.CDS.2426_mRNA or LA_S10_assembly.RAST.CDS.3952 or LA_S10_assembly.RAST.CDS.3952_mRNA | -
rxn03247_c0: (S)-Hydroxyoctanoyl-CoA hydro-lyase | (S)-Hydroxyoctanoyl-CoA <=> H2O + (2E)-Octenoyl-CoA | cytosol | 4.2.1.17, 4.2.1.74 | LA_S10_assembly.RAST.CDS.2425 or LA_S10_assembly.RAST.CDS.3953 | -
rxn00943_c0: Palmitoyl-CoA hydrolase | H2O + Palmitoyl-CoA => CoA + H+ + Palmitate | cytosol | 3.1.2.2, 3.1.2.22 | LA_S10_assembly.RAST.CDS.1066 or LA_S10_assembly.RAST.CDS.1066_mRNA | -
rxn03242_c0: (S)-3-Hydroxydodecanoyl-CoA:NAD+ oxidoreductase | NAD + (S)-3-Hydroxydodecanoyl-CoA <=> NADH + H+ + 3-Oxododecanoyl-CoA | cytosol | 1.1.1.211, 1.1.1.35 | LA_S10_assembly.RAST.CDS.2425 or LA_S10_assembly.RAST.CDS.3953 | -
rxn03243_c0: Decanoyl-CoA:acetyl-CoA C-acyltransferase | CoA + 3-Oxododecanoyl-CoA => Acetyl-CoA + Decanoyl-CoA | cytosol | 2.3.1.16 | LA_S10_assembly.RAST.CDS.2426 or LA_S10_assembly.RAST.CDS.2426_mRNA or LA_S10_assembly.RAST.CDS.3952 or LA_S10_assembly.RAST.CDS.3952_mRNA | -
rxn03241_c0: (S)-3-Hydroxytetradecanoyl-CoA hydro-lyase | (S)-3-Hydroxytetradecanoyl-CoA <=> H2O + (2E)-Tetradecenoyl-CoA | cytosol | 4.2.1.17, 4.2.1.74 | LA_S10_assembly.RAST.CDS.2425 or LA_S10_assembly.RAST.CDS.3953 | -
rxn03250_c0: (S)-Hydroxyhexanoyl-CoA hydro-lyase | (S)-Hydroxyhexanoyl-CoA <=> H2O + (2E)-Hexenoyl-CoA | cytosol | 4.2.1.-, 4.2.1.17, 4.2.1.74 | LA_S10_assembly.RAST.CDS.2425 or LA_S10_assembly.RAST.CDS.3953 | -
rxn03246_c0: (S)-Hydroxyoctanoyl-CoA:NAD+ oxidoreductase | NAD + (S)-Hydroxyoctanoyl-CoA <=> NADH + H+ + 3-Oxooctanoyl-CoA | cytosol | 1.1.1.211, 1.1.1.35 | LA_S10_assembly.RAST.CDS.2425 or LA_S10_assembly.RAST.CDS.3953 | -
rxn03248_c0: Hexanoyl-CoA:acetyl-CoA C-acyltransferase | CoA + 3-Oxooctanoyl-CoA => Acetyl-CoA + Hexanoyl-CoA | cytosol | 2.3.1.16 | LA_S10_assembly.RAST.CDS.2426 or LA_S10_assembly.RAST.CDS.2426_mRNA or LA_S10_assembly.RAST.CDS.3952 or LA_S10_assembly.RAST.CDS.3952_mRNA | -